One subsystem of 1382920.3 (emmamglass/PATHGENN), a genome-scale metabolic model of Helicobacter pylori oki102: 10 reactions and 11 genes.
The model file names no subsystems; reactions are grouped by the subsystem or pathway that their identifiers have in BiGG, VMH, KEGG or MetaCyc, so a group may be only a fragment of its pathway.
Gene identifiers with a prefix, such as tnr:Thena_1171, appear to be sequence matches in KEGG and can belong to other species.

- Nicotinamide ribonucleotide + H2O <=> N-Ribosylnicotinamide + Phosphate in the cytosol. Nicotinamide ribonucleotide phosphohydrolase (EC 3.1.3.5), encoded by tnr:Thena_1171 or hpyb:HPOKI102_04860.
- Phosphate + N-Ribosylnicotinamide <=> Nicotinamide + H+ + Ribose 1-phosphate in the cytosol. N-Ribosylnicotinamide:orthophosphate ribosyltransferase (EC 2.4.2.1), encoded by hpyb:HPOKI102_06220 or grl:LPB144_01320.
- Nicotinate D-ribonucleoside + Phosphate <=> H+ + Niacin + Ribose 1-phosphate in the cytosol. Nicotinate D-ribonucleoside:orthophosphate ribosyltransferase (EC 2.4.2.1), encoded by hpyb:HPOKI102_06220 or grl:LPB144_01320.
- Glycerone-phosphate + Iminoaspartate => Quinolinate + 2 H2O + Phosphate + H+ in the cytosol. Quinolinate Synthase (EC 2.5.1.72), encoded by saga:M5M_19155 or hpyb:HPOKI102_00480.
- ATP + Nicotinamide ribonucleotide <=> NAD + PPi in the cytosol. Atp:Nicotinamide-Nucleotide Adenylyltransferase, Nucleus (EC 2.7.7.1, 2.7.7.18), encoded by wsu:WS0670 or hpyb:HPOKI102_07065.
- ATP + NAD <=> NADP + ADP + H+ in the cytosol. Rxnbwi-19.X (EC 2.7.1.23), encoded by hpyb:HPOKI102_07820.
- H2O + Nicotinamide ribonucleotide <=> NH3 + Nicotinate ribonucleotide in the cytosol. Nicotinamide-D-ribonucleotide amidohydrolase (EC 3.5.1.42), encoded by hpv:HPV225_0979.
- Nicotinate ribonucleotide + H2O => Nicotinate D-ribonucleoside + Phosphate in the cytosol. Nicotinate D-ribonucleotide phosphohydrolase (EC 3.1.3.5), encoded by tnr:Thena_1171 or hpyb:HPOKI102_04860.
- ATP + Nicotinate ribonucleotide => PPi + Deamido-NAD in the cytosol. Atp:Nicotinamide-Nucleotide Adenylyltransferase, Nucleus (EC 2.7.7.1, 2.7.7.18), encoded by wsu:WS0670 or hpyb:HPOKI102_07065.
- ATP + Deamido-NAD + NH3 => PPi + NAD + AMP + 2 H+ in the cytosol. Nad(+) Synthetase (EC 6.3.1.5, 6.3.5.1), encoded by hpyb:HPOKI102_01960.

Subsystem: Nicotinate and nicotinamide metabolism